One subsystem of mitoMAP (repaired Mouse-GEM GPR patch) (james-os/Metabolic-pipeline), a genome-scale metabolic model of Mus musculus: 32 reactions and 6 genes.

1. ACCOAC ATP + Acetyl-CoA + HCO3- --> ADP + Orthophosphate + Malonyl-CoA, EC 6.4.1.2
   Acetyl-CoA + ATP + HCO3- → ADP + H + Malonyl-CoA + Orthophosphate  (cytosol)
   Genes: Acaca or Acacb or ENSG00000278540 or ENSG00000076555

2. MCOATA Malonyl-CoA + Acyl-carrier protein --> CoA + Malonyl-[acyl-carrier protein], EC 2.3.1.-, 2.3.1.0, 2.3.1.39
   acyl carrier protein + Malonyl-CoA ⇌ CoA + Malonyl-[acyl-carrier protein]  (cytosol)
   Genes: Fasn or ENSG00000169710

3. r0678 Acetyl-[acyl-carrier protein] + Malonyl-[acyl-carrier protein] --> Acetoacetyl-[acp] + CO2 + Acyl-carrier protein
   Acetyl-ACP + H + Malonyl-[acyl-carrier protein] → acyl carrier protein + Acetoacetyl-ACP + CO2  (cytosol)
   Genes: Fasn or ENSG00000169710

4. ACOATA Acetyl-CoA + Acyl-carrier protein --> CoA + Acetyl-[acyl-carrier protein], EC 2.3.1.-, 2.3.1.179, 2.3.1.180
   acyl carrier protein + Acetyl-CoA → Acetyl-ACP + CoA  (cytosol)
   Genes: Fasn or ENSG00000169710

5. r0691 (3R)-3-Hydroxybutanoyl-[acyl-carrier protein] + NADP+ --> Acetoacetyl-[acp] + NADPH + H+
   (R)-3-Hydroxybutanoyl-ACP + NADP ⇌ Acetoacetyl-ACP + H + NADPH  (cytosol)
   Genes: Fasn or ENSG00000169710

6. r0760 Butyryl-[acp] + Malonyl-[acyl-carrier protein] --> 3-Oxohexanoyl-[acp] + CO2 + Acyl-carrier protein
   Butyryl-ACP + H + Malonyl-[acyl-carrier protein] → acyl carrier protein + 3-Oxohexanoyl-ACP + CO2  (cytosol)
   Genes: Fasn or ENSG00000169710

7. r0761 (R)-3-Hydroxyhexanoyl-[acp] + NADP+ --> 3-Oxohexanoyl-[acp] + NADPH + H+
   D-3-Hydroxyhexanoyl-ACP + NADP ⇌ 3-Oxohexanoyl-ACP + H + NADPH  (cytosol)
   Genes: Fasn or ENSG00000169710

8. r0764 Hexanoyl-[acp] + Malonyl-[acyl-carrier protein] --> 3-Oxooctanoyl-[acp] + CO2 + Acyl-carrier protein
   Hexanoyl-ACP + H + Malonyl-[acyl-carrier protein] → acyl carrier protein + 3-Oxooctanoyl-ACP + CO2  (cytosol)
   Genes: Fasn or ENSG00000169710

9. r0694 (3R)-3-Hydroxyoctanoyl-[acyl-carrier protein] + NADP+ --> 3-Oxooctanoyl-[acp] + NADPH + H+
   (R)-3-Hydroxyoctanoyl-ACP + NADP ⇌ 3-Oxooctanoyl-ACP + H + NADPH  (cytosol)
   Genes: Fasn or ENSG00000169710

10. r0766 Octanoyl-[acp] + Malonyl-[acyl-carrier protein] --> 3-Oxodecanoyl-[acp] + CO2 + Acyl-carrier protein
   Octanoyl-ACP + H + Malonyl-[acyl-carrier protein] → acyl carrier protein + 3-Oxodecanoyl-ACP + CO2  (cytosol)
   Genes: Fasn or ENSG00000169710

11. r0692 (3R)-3-Hydroxydecanoyl-[acyl-carrier protein] + NADP+ --> 3-Oxodecanoyl-[acp] + NADPH
   (R)-3-Hydroxydecanoyl-ACP + NADP ⇌ 3-Oxodecanoyl-ACP + H + NADPH  (cytosol)
   Genes: Fasn or ENSG00000169710

12. r0768 Decanoyl-[acp] + Malonyl-[acyl-carrier protein] --> 3-Oxododecanoyl-[acp] + CO2 + Acyl-carrier protein
   Decanoyl-ACP + H + Malonyl-[acyl-carrier protein] → acyl carrier protein + 3-Oxododecanoyl-ACP + CO2  (cytosol)
   Genes: Fasn or ENSG00000169710

13. r0769 (R)-3-Hydroxydodecanoyl-[acp] + NADP+ --> 3-Oxododecanoyl-[acp] + NADPH + H+
   D-3-Hydroxydodecanoyl-ACP + NADP ⇌ 3-Oxododecanoyl-ACP + H + NADPH  (cytosol)
   Genes: Fasn or Fasn

14. r0713 Dodecanoyl-[acyl-carrier protein] + Malonyl-[acyl-carrier protein] --> 3-Oxotetradecanoyl-[acp] + CO2 + Acyl-carrier protein
   Dodecanoyl-ACP + H + Malonyl-[acyl-carrier protein] → acyl carrier protein + 3-Oxotetradecanoyl-ACP + CO2  (cytosol)
   Genes: Fasn or ENSG00000169710

15. r0701 (3R)-3-Hydroxytetradecanoyl-[acyl-carrier protein] + NADP+ --> 3-Oxotetradecanoyl-[acp] + NADPH + H+
   (R)-3-Hydroxytetradecanoyl-ACP + NADP ⇌ 3-Oxotetradecanoyl-ACP + NADPH  (cytosol)
   Genes: Fasn or ENSG00000169710

16. r0772 Tetradecanoyl-[acp] + Malonyl-[acyl-carrier protein] --> 3-Oxohexadecanoyl-[acp] + CO2 + Acyl-carrier protein
   H + Malonyl-[acyl-carrier protein] + Myristoyl-ACP → acyl carrier protein + 3-Oxohexadecanoyl-ACP + CO2  (cytosol)
   Genes: Fasn or ENSG00000169710

17. r0696 (3R)-3-Hydroxypalmitoyl-[acyl-carrier protein] + NADP+ --> 3-Oxohexadecanoyl-[acp] + NADPH + H+
   (R)-3-Hydroxypalmitoyl-ACP + NADP ⇌ 3-Oxohexadecanoyl-ACP + H + NADPH  (cytosol)
   Genes: Fasn or ENSG00000169710

18. r0681 3R)-3-Hydroxybutanoyl-[acyl-carrier protein] --> But-2-enoyl-[acyl-carrier protein] + H2O
   (R)-3-Hydroxybutanoyl-ACP ⇌ But-2-enoyl-ACP + H2O  (cytosol)
   Genes: Fasn or ENSG00000169710

19. r0682 Butyryl-[acp] + NADP+ --> But-2-enoyl-[acyl-carrier protein] + NADPH + H+
   Butyryl-ACP + NADP ⇌ But-2-enoyl-ACP + H + NADPH  (cytosol)
   Genes: Fasn or ENSG00000169710

20. r0762 (R)-3-Hydroxyhexanoyl-[acp] --> trans-Hex-2-enoyl-[acp] + H2O
   D-3-Hydroxyhexanoyl-ACP ⇌ (2E)-Hexenoyl-ACP + H2O  (cytosol)
   Genes: Fasn or ENSG00000169710

21. r0763 Hexanoyl-[acp] + NADP+ --> trans-Hex-2-enoyl-[acp] + NADPH + H+
   Hexanoyl-ACP + NADP ⇌ (2E)-Hexenoyl-ACP + H + NADPH  (cytosol)
   Genes: Fasn or ENSG00000169710

22. r0695 (3R)-3-Hydroxyoctanoyl-[acyl-carrier protein] --> trans-Oct-2-enoyl-[acp] + H2O
   (R)-3-Hydroxyoctanoyl-ACP ⇌ (2E)-Octenoyl-ACP + H2O  (cytosol)
   Genes: Fasn or ENSG00000169710

23. r0765 Octanoyl-[acp] + NADP+ --> trans-Oct-2-enoyl-[acp] + NADPH + H+
   Octanoyl-ACP + NADP ⇌ (2E)-Octenoyl-ACP + H + NADPH  (cytosol)
   Genes: Fasn or ENSG00000169710

24. r0693 (3R)-3-Hydroxydecanoyl-[acyl-carrier protein] --> trans-Dec-2-enoyl-[acp] + H2O
   (R)-3-Hydroxydecanoyl-ACP ⇌ (2E)-Decenoyl-ACP + H2O  (cytosol)
   Genes: Fasn or ENSG00000169710

25. r0767 Decanoyl-[acp] + NADP+ --> trans-Dec-2-enoyl-[acp] + NADPH + H+
   Decanoyl-ACP + NADP ⇌ (2E)-Decenoyl-ACP + H + NADPH  (cytosol)
   Genes: Fasn or ENSG00000169710

26. r0770 (R)-3-Hydroxydodecanoyl-[acp] --> trans-Dodec-2-enoyl-[acp] + H2O
   D-3-Hydroxydodecanoyl-ACP ⇌ (2E)-Dodecenoyl-ACP + H2O  (cytosol)
   Genes: Fasn or ENSG00000169710

27. r0712 Dodecanoyl-[acyl-carrier protein] + NADP+ --> trans-Dodec-2-enoyl-[acp] + NADPH + H+
   Dodecanoyl-ACP + NADP ⇌ (2E)-Dodecenoyl-ACP + H + NADPH  (cytosol)
   Genes: Fasn or ENSG00000169710

28. r0702 (3R)-3-Hydroxytetradecanoyl-[acyl-carrier protein] --> trans-Tetradec-2-enoyl-[acp] + H2O
   (R)-3-Hydroxytetradecanoyl-ACP ⇌ (2E)-Tetradecenoyl-ACP + H2O  (cytosol)
   Genes: Fasn or ENSG00000169710

29. r0771 Tetradecanoyl-[acp] + NADP+ --> trans-Tetradec-2-enoyl-[acp] + NADPH + H+
   Myristoyl-ACP + NADP ⇌ (2E)-Tetradecenoyl-ACP + H + NADPH  (cytosol)
   Genes: Fasn or ENSG00000169710

30. r0697 (3R)-3-Hydroxypalmitoyl-[acyl-carrier protein] --> trans-Hexadec-2-enoyl-[acp] + H2O
   (R)-3-Hydroxypalmitoyl-ACP ⇌ (2E)-Hexadecenoyl-ACP + H2O  (cytosol)
   Genes: Fasn or ENSG00000169710

31. r0773 Hexadecanoyl-[acp] + NADP+ --> trans-Hexadec-2-enoyl-[acp] + NADPH + H+
   NADP + Palmitoyl-ACP ⇌ (2E)-Hexadecenoyl-ACP + H + NADPH  (cytosol)
   Genes: Fasn or ENSG00000169710

32. FA160ACPH Hexadecanoyl-[acp] + H2O --> Acyl-carrier protein + Hexadecanoic acid
   H2O + Palmitoyl-ACP → acyl carrier protein + H + Hexadecanoic acid  (cytosol)
   Genes: Fasn or ENSG00000169710

Genes: Acaca, Acacb, ENSG00000278540, ENSG00000076555, Fasn, ENSG00000169710

Subsystem: FA synthesis - cytosolic